One subsystem of Gut microbiome atlas model msp_0189, a genome-scale metabolic model of Blautia sp. CAG:237 (metagenomic species pangenome msp_0189): 7 reactions.
The model file names no subsystems; reactions are grouped by the subsystem or pathway that their identifiers have in BiGG, VMH, KEGG or MetaCyc, so a group may be only a fragment of its pathway.

- H2O + 3-phosphoadenylylsulfate → Phosphate + H+ + APS in the cytosol. 3'-Phospho-5'-adenylyl sulfate 3'(2')-phosphohydrolase (EC 3.1.3.7), no gene assigned.
- APS + FADH2 → FAD + AMP + Sulfite in the cytosol. AMP,sulfite:(FAD) oxidoreductase (EC 1.8.99.2), no gene assigned.
- 3 NADPH + 4 H+ + Sulfite → 3 H2O + 3 NADP + H2S in the cytosol. hydrogen-sulfide:NADP+ oxidoreductase (EC 1.8.1.2, 1.8.2.2), no gene assigned.
- Sulfite + Thiocyanate → HCN + H2S2O3 in the cytosol. thiosulfate:cyanide sulfurtranserase (EC 2.8.1.1), no gene assigned.
- 6 H+ + Sulfite + 6 Reducedferredoxin → 3 H2O + H2S + 6 Oxidizedferredoxin in the cytosol. Hydrogen-sulfide:ferredoxin oxidoreductase (EC 1.8.7.1), no gene assigned.
- H2O + O2 + S → H+ + Sulfite in the cytosol. Sulfur:oxygen oxidoreductase (EC 1.13.11.18), no gene assigned.
- 3-phosphoadenylylsulfate + trdrd → Adenosine 3-5-bisphosphate + Sulfite + trdox in the cytosol. adenosine 3',5'-bisphosphate,sulfite:oxidized-thioredoxin oxidoreductase (EC 1.8.4.8), no gene assigned.

Subsystem: Sulfur metabolism